carveme_com (YunliEricHsieh/IMIC): Reactions with no subsystem (part 27 of 64)
Organism: an organism or community that the file does not name
20797 reactions and 10497 genes.

reaction | equation | compartment | EC | gene rule | PMID
MNXR188145_c12 | 2 MNXM1 + MNXM738702 + MNXM1101285 → MNXM729302 + MNXM5 + MNXM1101868 | cytosol_12 | - | HLV32_RS08985 | -
MNXR188247_c12 | H2O + MNXM1101868 → MNXM1104518 | cytosol_12 | - | - | -
MNXR190625_c12_r | MNXM1103936 + MNXM1104518 → MNXM1103365 + MNXM1102376 | cytosol_12 | - | HLV32_RS00360 | -
MNXR189171_c12_r | MNXM737340 + MNXM1103365 → MNXM1104647 | cytosol_12 | - | HLV32_RS00360 | -
MNXR189171_c12 | MNXM1104647 → MNXM737340 + MNXM1103365 | cytosol_12 | - | - | -
MNXR153121_c12 | MNXM737340 + MNXM889 → MNXM732988 | cytosol_12 | - | HLV32_RS01550 | -
MNXR153121_c12_r | MNXM732988 → MNXM737340 + MNXM889 | cytosol_12 | - | - | -
MNXR97425_c12 | MNXM737340 + MNXM252 → MNXM25 + MNXM235 | cytosol_12 | - | HLV32_RS00330 | -
MNXR188600_c12_r | MNXM1104453 + MNXM235 → MNXM11 + MNXM1103557 | cytosol_12 | - | - | -
MNXR188594_c12 | MNXM1 + MNXM1103557 → MNXM13 + MNXM1104823 | cytosol_12 | - | - | -
MNXR188880_c12_r | MNXM25 + MNXM1104266 → MNXM1104774 + MNXM26 | cytosol_12 | - | HLV32_RS07475 | -
MNXR160151_c12 | MNXM1104774 + MNXM1092867 → MNXM25 + MNXM1092868 | cytosol_12 | - | HLV32_RS00670 or HLV32_RS08445 | -
MNXR157846_c12 | MNXM727276 + MNXM1092868 → MNXM1104266 + MNXM1093064 | cytosol_12 | - | HLV32_RS07060 | -
MNXR157847_c12 | H2O + MNXM1093064 → MNXM1 + MNXM727276 + MNXM289 | cytosol_12 | - | HLV32_RS10505 | -
MNXR145050_c12 | MNXM1 + MNXM3 + MNXM1106065 → MNXM11 + MNXM1105977 | cytosol_12 | - | - | -
MNXR157770_c12 | 4 MNXM1105977 → 4 MNXM1 + 4 MNXM40333 + MNXM1093066 | cytosol_12 | - | - | -
MNXR157746_c12 | MNXM1093066 → MNXM1092602 | cytosol_12 | - | - | -
MNXR157766_c12 | 4 MNXM9 + MNXM1092602 → 4 MNXM1106065 | cytosol_12 | - | HLV32_RS02565 | -
MNXR192432_c12 | H2O + MNXM1106065 → MNXM9 + MNXM1137670 | cytosol_12 | - | HLV32_RS04570 | -
MNXR191953_c12 | MNXM3 + MNXM1137670 → MNXM1 + MNXM40333 + MNXM1105858 | cytosol_12 | - | HLV32_RS06285 | -
MNXR191107_c12 | MNXM1105858 → MNXM1105856 | cytosol_12 | - | HLV32_RS09445 | -
MNXR102549_c12 | MNXM1105856 → MNXM1106066 | cytosol_12 | - | - | -
MNXR189257_c12 | MNXM1106066 → MNXM1105858 | cytosol_12 | - | - | -
MNXR195411_c12 | MNXM1105858 → MNXM1137717 | cytosol_12 | - | HLV32_RS03840 or HLV32_RS10780 | -
MNXR195408_c12 | H2O + MNXM1137717 → MNXM9 + MNXM1105941 | cytosol_12 | - | HLV32_RS01000 | -
MNXR189676_c12 | MNXM8 + MNXM1105941 → MNXM1 + MNXM10 + MNXM1102163 | cytosol_12 | - | - | -
MNXR100682_c12 | MNXM1 + MNXM10 + MNXM475 → MNXM8 + MNXM732052 | cytosol_12 | - | - | -
MNXR100329_c12 | MNXM3 + MNXM732052 → MNXM1 + MNXM40333 + MNXM275 | cytosol_12 | - | HLV32_RS01310 or HLV32_RS07300 | -
MNXR100291_c12 | MNXM1 + MNXM738702 + MNXM37 + MNXM20 → MNXM5 + 2 MNXM741173 | cytosol_12 | - | HLV32_RS02380 | -
MNXR100734_c12 | MNXM5 + MNXM353 → MNXM1 + MNXM738702 + MNXM361 | cytosol_12 | - | HLV32_RS06370 | -
MNXR145076_c12 | MNXM1 + MNXM738702 + MNXM731032 → MNXM5 + MNXM1453 + MNXM90886 | cytosol_12 | - | HLV32_RS02380 | -
MNXR99850_c12 | MNXM1453 → MNXM405 | cytosol_12 | - | (HLV32_RS09615 and HLV32_RS11880) or (HLV32_RS11670 and HLV32_RS11675) or (HLV32_RS03650 and HLV32_RS03705 and HLV32_RS03700) or (HLV32_RS03705 and HLV32_RS03710 and HLV32_RS03700) or (HLV32_RS09615 and HLV32_RS09620 and HLV32_RS09635) | -
MNXR103095_c12 | 2 MNXM405 → MNXM1 + 2 H2O + MNXM554 | cytosol_12 | - | HLV32_RS02690 or HLV32_RS10795 | -
MNXR145141_c12 | MNXM1 + H2O + MNXM733114 → MNXM729302 + MNXM174 | cytosol_12 | - | - | -
MNXR146739_c12 | H2O + MNXM8 + MNXM174 → MNXM1 + MNXM10 + MNXM1105965 | cytosol_12 | - | - | -
MNXR107148_c12_r | MNXM1 + MNXM10 + MNXM963 → MNXM8 + MNXM341 | cytosol_12 | - | HLV32_RS06115 | -
MNXR95749_c12 | H2O + MNXM8 + MNXM75 → 2 MNXM1 + MNXM10 + MNXM26 | cytosol_12 | - | HLV32_RS00360 | -
MNXR152733_c12_r | MNXM1 + MNXM10 + MNXM731281 → MNXM8 + MNXM1018 | cytosol_12 | - | HLV32_RS00245 or HLV32_RS06430 | -
MNXR95752_c12 | H2O + MNXM8 + MNXM2212 → 2 MNXM1 + MNXM10 + MNXM29 | cytosol_12 | - | HLV32_RS00360 | -
MNXR190509_c12_r | MNXM1 + MNXM10 + MNXM1104266 → MNXM8 + MNXM727276 + MNXM75 | cytosol_12 | - | HLV32_RS01465 | -
MNXR154391_c12 | MNXM3 + MNXM727276 + MNXM1104965 → MNXM11 + MNXM728294 + MNXM162788 | cytosol_12 | - | HLV32_RS00935 | -
MNXR118585_c12 | H2O + MNXM162788 → MNXM1 + MNXM727276 + MNXM1104965 | cytosol_12 | - | HLV32_RS07390 | -
MNXR100481_c12 | MNXM1 + MNXM738702 → MNXM5 + MNXM1108018 | cytosol_12 | - | HLV32_RS04360 | -
MNXR100481_c12_r | MNXM5 + MNXM1108018 → MNXM1 + MNXM738702 | cytosol_12 | - | HLV32_RS08215 | -
MNXR100699_c12 | 2 MNXM1 + MNXM738702 + MNXM848 → MNXM5 + MNXM736064 | cytosol_12 | - | HLV32_RS02070 or HLV32_RS08740 | -
MNXR191121_c12 | MNXM5 + MNXM89661 → MNXM13 + MNXM738702 + MNXM20 | cytosol_12 | - | HLV32_RS03670 | -
MNXR192556_c12 | MNXM1108206 + MNXM20 → MNXM741173 + MNXM46 | cytosol_12 | - | - | -
MNXR102097_c12 | MNXM1 + MNXM46 → MNXM13 + MNXM23 | cytosol_12 | - | HLV32_RS06415 | -
MNXR102391_c12 | MNXM23 + MNXM3 + MNXM60 → MNXM1 + MNXM9 + MNXM40333 + MNXM46 | cytosol_12 | - | HLV32_RS00670 or HLV32_RS08445 | -
MNXR188257_c12 | MNXM1 + MNXM738702 + MNXM1102163 → MNXM5 + MNXM1105941 | cytosol_12 | - | - | -
MNXR101443_c12 | MNXM5 + MNXM1107192 → MNXM13 + MNXM23 + MNXM738702 | cytosol_12 | - | - | -
MNXR188625_c12 | MNXM8 + MNXM23 + MNXM727276 → MNXM13 + MNXM10 + MNXM1104266 | cytosol_12 | - | HLV32_RS03090 | -
MNXR152921_c12_r | MNXM1 + MNXM10 + MNXM20 → MNXM8 + MNXM733232 | cytosol_12 | - | HLV32_RS00360 | -
MNXR96237_c12 | H2O + MNXM8 + MNXM457 → 2 MNXM1 + MNXM10 + MNXM289 | cytosol_12 | - | HLV32_RS07220 | -
MNXR95708_c12_r | MNXM1 + MNXM10 + MNXM736417 → MNXM8 + MNXM729800 | cytosol_12 | - | - | -
MNXR96327_c12 | MNXM8 + MNXM2757 → MNXM1 + MNXM10 + MNXM664 | cytosol_12 | - | HLV32_RS04590 | -
MNXR152943_c12_r | MNXM1 + MNXM10 + MNXM310 → MNXM8 + MNXM732880 | cytosol_12 | - | HLV32_RS01940 | -
MNXR153007_c12_r | MNXM5 + MNXM732880 → MNXM1 + MNXM738702 + MNXM734859 | cytosol_12 | - | - | -
MNXR100915_c12 | 22 MNXM1 + 15 MNXM738702 + MNXM1104266 + 8 MNXM1106093 → 7 H2O + 8 MNXM13 + 15 MNXM5 + MNXM1107708 + 9 MNXM727276 | cytosol_12 | - | HLV32_RS09805 | -
MNXR94777_c12 | MNXM3 + MNXM3455 + MNXM1107708 → MNXM11 + MNXM728294 + MNXM731815 | cytosol_12 | - | HLV32_RS08020 or HLV32_RS08025 | -
MNXR190613_c12_r | MNXM728294 + MNXM737340 → MNXM1103622 | cytosol_12 | - | HLV32_RS00360 | -
MNXR190613_c12 | MNXM1103622 → MNXM728294 + MNXM737340 | cytosol_12 | - | HLV32_RS00930 | -
MNXR189826_c12_r | MNXM1 + MNXM1104453 + MNXM728294 → MNXM3 + MNXM1104056 | cytosol_12 | - | - | -
MNXR188742_c12 | H2O + MNXM1104056 → MNXM9 + MNXM1108051 | cytosol_12 | - | HLV32_RS00465 or HLV32_RS00460 or HLV32_RS08840 | -
MNXR189840_c12 | MNXM3 + MNXM1108051 → MNXM1 + MNXM40333 + MNXM1104056 | cytosol_12 | - | HLV32_RS03660 or HLV32_RS06885 or HLV32_RS11185 or HLV32_RS11715 | -
MNXR189850_c12 | MNXM1104056 → MNXM145 | cytosol_12 | - | HLV32_RS10945 | -
MNXR189850_c12_r | MNXM145 → MNXM1104056 | cytosol_12 | - | - | -
MNXR104868_c12 | MNXM1104056 + MNXM186 → MNXM739945 + MNXM733314 | cytosol_12 | - | HLV32_RS01570 or HLV32_RS04710 | -
MNXR145949_c12 | MNXM3 + MNXM733314 → MNXM1 + MNXM40333 + MNXM507505 | cytosol_12 | - | HLV32_RS00670 or HLV32_RS08445 | -
MNXR188305_c12 | 17 MNXM1 + 12 MNXM738702 + MNXM1104266 + 6 MNXM1106093 → 5 H2O + 6 MNXM13 + 12 MNXM5 + MNXM314 + 7 MNXM727276 | cytosol_12 | - | HLV32_RS07060 | -
MNXR94772_c12 | MNXM3 + MNXM34739 + MNXM314 → MNXM11 + MNXM728294 + MNXM737417 | cytosol_12 | - | - | -
MNXR105368_c12 | 2 H2O + MNXM5 + MNXM848 → MNXM1 + MNXM738702 + MNXM733010 | cytosol_12 | - | HLV32_RS06825 or HLV32_RS06820 or (HLV32_RS02100 and HLV32_RS05130) | -
MNXR100923_c12 | 19 MNXM1 + 13 MNXM738702 + MNXM1104266 + 7 MNXM1106093 → 6 H2O + 7 MNXM13 + 13 MNXM5 + MNXM1107900 + 8 MNXM727276 | cytosol_12 | - | HLV32_RS01310 or HLV32_RS07300 | -
MNXR94775_c12 | MNXM3 + MNXM1107900 + MNXM3453 → MNXM11 + MNXM728294 + MNXM739991 | cytosol_12 | - | HLV32_RS06055 | -
MNXR99247_c12 | 7 H2O + 7 MNXM8 + MNXM3 + MNXM1107900 + 8 MNXM727276 + 6 MNXM1105936 → 7 MNXM1 + 7 MNXM10 + MNXM11 + MNXM728294 + 8 MNXM1104266 + 6 MNXM1105762 | cytosol_12 | - | HLV32_RS02170 or HLV32_RS05230 | -
MNXR95752_c12_r | 2 MNXM1 + MNXM10 + MNXM29 → H2O + MNXM8 + MNXM2212 | cytosol_12 | - | HLV32_RS05185 | -
MNXR155356_c12 | MNXM8 + MNXM1105737 → MNXM1 + MNXM10 + MNXM1092867 | cytosol_12 | - | HLV32_RS06470 | -
MNXR96327_c12_r | MNXM1 + MNXM10 + MNXM664 → MNXM8 + MNXM2757 | cytosol_12 | - | - | -
MNXR155846_c12 | H2O + MNXM8 + MNXM464 → MNXM1 + MNXM10 + MNXM736417 + MNXM300 | cytosol_12 | - | - | -
MNXR155846_c12_r | MNXM1 + MNXM10 + MNXM736417 + MNXM300 → H2O + MNXM8 + MNXM464 | cytosol_12 | - | HLV32_RS00215 | -
MNXR97842_c12 | H2O + MNXM8 + MNXM258 → 2 MNXM1 + MNXM10 + MNXM1407 | cytosol_12 | - | - | -
MNXR97842_c12_r | 2 MNXM1 + MNXM10 + MNXM1407 → H2O + MNXM8 + MNXM258 | cytosol_12 | - | HLV32_RS04570 | -
MNXR97218_c12 | H2O + MNXM73 + MNXM258 → MNXM9 + MNXM1219 | cytosol_12 | - | - | -
MNXR153354_c12 | MNXM1219 → MNXM9 + MNXM736874 | cytosol_12 | - | HLV32_RS06360 | -
MNXR153359_c12 | MNXM736874 → H2O + MNXM611 | cytosol_12 | - | HLV32_RS06830 | -
MNXR195432_c12 | MNXM611 → H2O + MNXM1137688 | cytosol_12 | - | HLV32_RS06825 or (HLV32_RS02100 and HLV32_RS05130) | -
MNXR195373_c12 | MNXM735438 + MNXM1137688 → 2 MNXM1 + MNXM1134 | cytosol_12 | - | HLV32_RS00670 or HLV32_RS08445 | -
MNXR145736_c12 | MNXM1 + MNXM1134 → MNXM726915 | cytosol_12 | - | HLV32_RS08855 | -
MNXR189688_c12 | 20 MNXM1 + 14 MNXM738702 + MNXM1104266 + 7 MNXM1106093 → 6 H2O + 7 MNXM13 + 14 MNXM5 + MNXM108 + 8 MNXM727276 | cytosol_12 | - | HLV32_RS08335 | -
MNXR94774_c12 | MNXM3 + MNXM34740 + MNXM108 → MNXM11 + MNXM728294 + MNXM734041 | cytosol_12 | - | - | -
MNXR153509_c12 | 7 H2O + 7 MNXM8 + MNXM3 + MNXM108 + 8 MNXM727276 + 7 MNXM1105936 → 7 MNXM1 + 7 MNXM10 + MNXM11 + MNXM728294 + 8 MNXM1104266 + 7 MNXM1105762 | cytosol_12 | - | HLV32_RS01975 | -
MNXR157516_c12_r | 2 MNXM1 + MNXM10 + MNXM1107694 → H2O + MNXM8 + MNXM736226 | cytosol_12 | - | HLV32_RS06840 | -
MNXR157516_c12 | H2O + MNXM8 + MNXM736226 → 2 MNXM1 + MNXM10 + MNXM1107694 | cytosol_12 | - | - | -
MNXR157528_c12_r | MNXM1 + MNXM10 + MNXM1093008 → MNXM8 + MNXM1093007 | cytosol_12 | - | HLV32_RS06650 | -
MNXR153511_c12 | 8 H2O + 8 MNXM8 + MNXM3 + MNXM236 + 9 MNXM727276 + 8 MNXM1105936 → 8 MNXM1 + 8 MNXM10 + MNXM11 + MNXM728294 + 9 MNXM1104266 + 8 MNXM1105762 | cytosol_12 | - | - | -
MNXR144972_c12_r | 2 MNXM1 + MNXM729302 + MNXM10 + MNXM20 → H2O + MNXM8 + MNXM741173 | cytosol_12 | - | - | -
MNXR140043_c12 | MNXM3 + MNXM741173 + MNXM722728 → MNXM1 + MNXM9 + MNXM40333 + MNXM281 | cytosol_12 | - | HLV32_RS07060 | -
MNXR100935_c12 | MNXM1 + MNXM1170 → MNXM13 + MNXM1238 | cytosol_12 | - | - | -
MNXR105224_c12 | MNXM1238 → MNXM901 | cytosol_12 | - | HLV32_RS00305 or HLV32_RS05310 or HLV32_RS08645 | -
MNXR103434_c12 | MNXM901 → MNXM186 | cytosol_12 | - | HLV32_RS05090 or HLV32_RS06890 or HLV32_RS08015 or HLV32_RS12130 or HLV32_RS12495 or (HLV32_RS11275 and HLV32_RS12495) | -
MNXR146555_c12 | MNXM258 + MNXM186 → MNXM739945 + MNXM1107898 | cytosol_12 | - | HLV32_RS09845 | -
MNXR99077_c12 | H2O + MNXM1107898 → MNXM9 + MNXM1105810 | cytosol_12 | - | HLV32_RS06645 | -
MNXR145194_c12 | MNXM3 + MNXM1105810 → MNXM1 + MNXM40333 + MNXM1107898 | cytosol_12 | - | - | -
MNXR144996_c12 | MNXM37 + MNXM1107898 → MNXM741173 + MNXM1104065 | cytosol_12 | - | HLV32_RS05595 and HLV32_RS05600 | -
MNXR115917_c12 | H2O + MNXM1104065 → MNXM729302 + MNXM1107898 | cytosol_12 | - | HLV32_RS10865 | -
MNXR145952_c12 | MNXM3 + MNXM1107898 → MNXM1 + MNXM40333 + MNXM1106095 | cytosol_12 | - | HLV32_RS02645 or HLV32_RS09445 | -
MNXR153517_c12 | MNXM1106095 → MNXM77 + MNXM739945 | cytosol_12 | - | HLV32_RS10225 | -
MNXR157518_c12 | H2O + MNXM739945 → MNXM9 + MNXM435 | cytosol_12 | - | HLV32_RS01980 or HLV32_RS06575 | -
MNXR100310_c12 | H2O + MNXM8 + MNXM435 → 2 MNXM1 + MNXM10 + MNXM732052 | cytosol_12 | - | HLV32_RS06030 | -
MNXR189219_c12_r | 2 MNXM1 + MNXM10 + MNXM1107695 → H2O + MNXM8 + MNXM1105765 | cytosol_12 | - | HLV32_RS04360 | -
MNXR189219_c12 | H2O + MNXM8 + MNXM1105765 → 2 MNXM1 + MNXM10 + MNXM1107695 | cytosol_12 | - | HLV32_RS09270 | -
MNXR145064_c12_r | MNXM1 + MNXM10 + MNXM731056 → MNXM8 + MNXM731248 | cytosol_12 | - | HLV32_RS03670 | -
MNXR145064_c12 | MNXM8 + MNXM731248 → MNXM1 + MNXM10 + MNXM731056 | cytosol_12 | - | HLV32_RS08580 | -
MNXR100668_c12_r | MNXM1 + MNXM10 + MNXM726805 → MNXM8 + MNXM734596 | cytosol_12 | - | HLV32_RS07415 | -
MNXR100668_c12 | MNXM8 + MNXM734596 → MNXM1 + MNXM10 + MNXM726805 | cytosol_12 | - | HLV32_RS09280 or HLV32_RS11790 | -
MNXR101009_c12_r | MNXM1 + MNXM10 + MNXM1093274 → MNXM8 + MNXM490899 + MNXM909 | cytosol_12 | - | - | -
MNXR101009_c12 | MNXM8 + MNXM490899 + MNXM909 → MNXM1 + MNXM10 + MNXM1093274 | cytosol_12 | - | HLV32_RS01975 | -
MNXR100353_c12 | H2O + MNXM1093274 → MNXM1 + MNXM731834 + MNXM490899 | cytosol_12 | - | HLV32_RS11555 or (HLV32_RS01310 and HLV32_RS11555) | -
MNXR145437_c12 | MNXM1 + MNXM3 + MNXM729132 → MNXM11 + MNXM732890 | cytosol_12 | - | - | -
MNXR101080_c12 | MNXM732890 → MNXM728294 + MNXM147499 | cytosol_12 | - | - | -
MNXR101425_c12 | MNXM1 + H2O + MNXM3509 → MNXM729302 + MNXM386 | cytosol_12 | - | HLV32_RS03835 or HLV32_RS09555 | -
MNXR97815_c12_r | MNXM1 + MNXM738702 + MNXM386 → MNXM5 + MNXM772 | cytosol_12 | - | - | -
MNXR149699_c12 | MNXM5 + MNXM736788 → MNXM1 + MNXM738702 + MNXM736874 | cytosol_12 | - | HLV32_RS00465 or HLV32_RS00460 or HLV32_RS08840 | -
MNXR153215_c12 | MNXM1 + MNXM1103718 + MNXM730435 → MNXM11 + MNXM730948 | cytosol_12 | - | HLV32_RS07390 | -
MNXR153163_c12 | MNXM3 + MNXM730948 → MNXM1 + MNXM40333 + MNXM1641 | cytosol_12 | - | - | -
MNXR188381_c12 | MNXM1641 → MNXM1103302 + MNXM1168 | cytosol_12 | - | HLV32_RS06355 | -
MNXR101891_c12 | MNXM1 + MNXM738702 + MNXM232 → MNXM5 + MNXM191 | cytosol_12 | - | - | -
MNXR104541_c12 | H2O + MNXM5 + MNXM172 → 2 MNXM1 + MNXM738702 + MNXM25 | cytosol_12 | - | HLV32_RS00830 | -
MNXR101892_c12 | MNXM1 + MNXM738702 + MNXM509 → MNXM5 + MNXM223 | cytosol_12 | - | HLV32_RS01870 or HLV32_RS07230 | -
MNXR95711_c12_r | MNXM5 + MNXM89612 → MNXM1 + MNXM738702 + MNXM435 | cytosol_12 | - | HLV32_RS00160 | -
MNXR188491_c12 | MNXM1 + MNXM1104453 + MNXM274 → MNXM11 + MNXM1108016 | cytosol_12 | - | - | -
MNXR95841_c12 | MNXM1 + MNXM3 + MNXM355 → MNXM8 + MNXM11 | cytosol_12 | - | HLV32_RS00110 or HLV32_RS03340 or (HLV32_RS00110 and HLV32_RS00095) | -
MNXR100060_c12 | H2O + MNXM8 + MNXM734590 → 2 MNXM1 + MNXM10 + MNXM222 | cytosol_12 | - | HLV32_RS07090 | -
MNXR101037_c12_r | MNXM1 + MNXM10 + MNXM23 → MNXM8 + MNXM731834 | cytosol_12 | - | HLV32_RS02195 | -
MNXR101037_c12 | MNXM8 + MNXM731834 → MNXM1 + MNXM10 + MNXM23 | cytosol_12 | - | HLV32_RS07310 or (HLV32_RS04585 and HLV32_RS04590) | -
MNXR101040_c12_r | MNXM1 + MNXM10 + MNXM23 → MNXM8 + MNXM731835 | cytosol_12 | - | HLV32_RS05540 | -
MNXR101040_c12 | MNXM8 + MNXM731835 → MNXM1 + MNXM10 + MNXM23 | cytosol_12 | - | HLV32_RS06575 or (HLV32_RS01980 and HLV32_RS11670) | -
MNXR191290_c12_r | MNXM1 + MNXM10 + MNXM1107898 → MNXM8 + MNXM90126 | cytosol_12 | - | HLV32_RS02680 | -
MNXR157533_c12 | MNXM8 + MNXM1093004 → MNXM216 + MNXM1093002 | cytosol_12 | - | - | -
MNXR157537_c12 | H2O + MNXM1093002 → MNXM1 + MNXM1104545 + MNXM1093004 | cytosol_12 | - | - | -
MNXR152012_c12 | H2O + MNXM1104545 → 2 MNXM1 + MNXM728294 + MNXM1104056 | cytosol_12 | - | HLV32_RS09860 | -
MNXR189820_c12_r | MNXM1104056 → MNXM1103205 | cytosol_12 | - | HLV32_RS03660 or HLV32_RS06885 or HLV32_RS11185 or HLV32_RS11715 | -
MNXR188678_c12_r | MNXM1 + MNXM216 + MNXM1103205 → MNXM9 + MNXM1101283 | cytosol_12 | - | - | -
MNXR188678_c12 | MNXM9 + MNXM1101283 → MNXM1 + MNXM216 + MNXM1103205 | cytosol_12 | - | - | -
MNXR146175_c12_r | MNXM733114 + MNXM1103205 → MNXM9 + MNXM1103400 | cytosol_12 | - | - | -
MNXR146175_c12 | MNXM9 + MNXM1103400 → MNXM733114 + MNXM1103205 | cytosol_12 | - | HLV32_RS06830 | -
MNXR132656_c12_r | MNXM732487 + MNXM1103205 → MNXM9 + MNXM1103335 | cytosol_12 | - | - | -
MNXR132656_c12 | MNXM9 + MNXM1103335 → MNXM732487 + MNXM1103205 | cytosol_12 | - | HLV32_RS09580 | -
MNXR188726_c12_r | MNXM174 + MNXM1103205 → MNXM9 + MNXM1103769 | cytosol_12 | - | none (spontaneous) | -
MNXR188726_c12 | MNXM9 + MNXM1103769 → MNXM174 + MNXM1103205 | cytosol_12 | - | HLV32_RS05120 or HLV32_RS05130 or (HLV32_RS02100 and HLV32_RS05130) or (HLV32_RS05120 and HLV32_RS05130) | -
MNXR189022_c12 | MNXM1104453 + MNXM174 → MNXM11 + MNXM1104385 | cytosol_12 | - | - | -
MNXR188149_c12 | H2O + MNXM3 + MNXM37 + MNXM1104385 → 2 MNXM1 + MNXM11 + MNXM728294 + MNXM741173 + MNXM1101285 | cytosol_12 | - | HLV32_RS06840 | -
MNXR102180_c12 | MNXM1 + MNXM1602 → MNXM13 + MNXM404 | cytosol_12 | - | - | -
MNXR188585_c12 | MNXM404 + MNXM8 + MNXM727276 → MNXM13 + MNXM10 + MNXM1104535 | cytosol_12 | - | - | -
MNXR101439_c12_r | MNXM1 + MNXM10 + MNXM46 → MNXM8 + MNXM1107192 | cytosol_12 | - | HLV32_RS02680 | -
MNXR101439_c12 | MNXM8 + MNXM1107192 → MNXM1 + MNXM10 + MNXM46 | cytosol_12 | - | HLV32_RS08520 or HLV32_RS08500 | -
MNXR102248_c12_r | 2 MNXM1 + MNXM10 + MNXM1021 → H2O + MNXM8 + MNXM1410 | cytosol_12 | - | HLV32_RS11025 | -
MNXR95904_c12_r | MNXM741173 + MNXM1410 → MNXM20 + MNXM792 | cytosol_12 | - | - | -
MNXR153293_c12 | MNXM738068 + MNXM20 → MNXM741173 + MNXM1214 | cytosol_12 | - | - | -
MNXR146789_c12 | MNXM726339 + MNXM1214 → MNXM23 + MNXM1094289 | cytosol_12 | - | HLV32_RS08740 or HLV32_RS12070 | -
MNXR152927_c12 | MNXM1094289 + MNXM418 + MNXM741334 → MNXM1 + MNXM26 + MNXM726339 + MNXM729076 + MNXM738068 | cytosol_12 | - | HLV32_RS00935 | -
MNXR103098_c12 | MNXM1 + MNXM730898 → MNXM13 + MNXM373 | cytosol_12 | - | HLV32_RS01540 | -
MNXR190696_c12 | MNXM1 + MNXM3 + MNXM373 → MNXM11 + MNXM1104543 | cytosol_12 | - | - | -
MNXR190944_c12 | MNXM3 + MNXM1104543 → MNXM1 + MNXM40333 + MNXM727276 | cytosol_12 | - | HLV32_RS10850 | -
MNXR151441_c12 | MNXM1 + MNXM737312 → H2O + MNXM13 + MNXM730221 | cytosol_12 | - | HLV32_RS07470 | -
MNXR140524_c12 | MNXM76 + MNXM730221 → MNXM741664 + MNXM153 | cytosol_12 | - | - | -
MNXR105000_c12_r | MNXM741173 + MNXM153 → MNXM20 + MNXM76 | cytosol_12 | - | - | -
MNXR148082_c12 | MNXM20 + MNXM733010 → MNXM741173 + MNXM894 | cytosol_12 | - | HLV32_RS03720 or HLV32_RS09525 or HLV32_RS10435 | -
MNXR144972_c12 | H2O + MNXM8 + MNXM741173 → 2 MNXM1 + MNXM729302 + MNXM10 + MNXM20 | cytosol_12 | - | HLV32_RS11045 | -
MNXR102495_c12_r | MNXM1 + MNXM10 + MNXM1514 → MNXM8 + MNXM1407 | cytosol_12 | - | HLV32_RS01540 | -
MNXR102495_c12 | MNXM8 + MNXM1407 → MNXM1 + MNXM10 + MNXM1514 | cytosol_12 | - | HLV32_RS02645 | -
MNXR191291_c12_r | MNXM1 + MNXM10 + MNXM1107898 → MNXM8 + MNXM1104463 | cytosol_12 | - | HLV32_RS05150 | -
MNXR191291_c12 | MNXM8 + MNXM1104463 → MNXM1 + MNXM10 + MNXM1107898 | cytosol_12 | - | HLV32_RS11725 | -
MNXR146739_c12_r | MNXM1 + MNXM10 + MNXM1105965 → H2O + MNXM8 + MNXM174 | cytosol_12 | - | - | -
MNXR100304_c12 | H2O + MNXM8 + MNXM69 → 2 MNXM1 + MNXM10 + MNXM291 | cytosol_12 | - | HLV32_RS07060 | -
MNXR103371_c12 | MNXM1 + MNXM40333 + MNXM73 → MNXM23 + MNXM3 | cytosol_12 | - | HLV32_RS01920 or (HLV32_RS08160 and HLV32_RS08155) | -
MNXR188637_c12 | MNXM23 + MNXM727276 → MNXM39 + MNXM1104266 | cytosol_12 | - | HLV32_RS00670 or HLV32_RS08445 | -
MNXR109490_c12 | MNXM1104266 + MNXM1104944 → MNXM1 + MNXM727276 + MNXM1105798 | cytosol_12 | - | HLV32_RS05645 or HLV32_RS06840 | -
MNXR106519_c12 | MNXM1 + MNXM1101474 + MNXM1105798 → MNXM11 + MNXM1104529 | cytosol_12 | - | HLV32_RS06470 | -
MNXR189886_c12 | H2O + MNXM1104529 → MNXM1 + MNXM1105881 + MNXM1102128 | cytosol_12 | - | HLV32_RS06470 | -
MNXR146332_c12 | MNXM741334 + MNXM1102128 → H2O + MNXM729076 + MNXM572 | cytosol_12 | - | HLV32_RS09595 | -
MNXR101938_c12 | MNXM3 + MNXM572 → MNXM40333 + MNXM452 | cytosol_12 | - | - | -
MNXR154206_c12 | MNXM40333 + MNXM1093259 → MNXM3 + MNXM1091853 | cytosol_12 | - | - | -
MNXR94771_c12 | MNXM3 + MNXM402 + MNXM3450 → MNXM11 + MNXM728294 + MNXM1771 | cytosol_12 | - | HLV32_RS12980 | -
MNXR94773_c12 | MNXM3 + MNXM1107981 + MNXM3452 → MNXM11 + MNXM728294 + MNXM2029 | cytosol_12 | - | - | -
MNXR154158_c12 | MNXM3 + MNXM1108175 → MNXM1 + MNXM40333 + MNXM1103987 | cytosol_12 | - | HLV32_RS05545 | -
MNXR99928_c12 | MNXM1103987 → MNXM731056 | cytosol_12 | - | - | -
MNXR145947_c12 | MNXM3 + MNXM731056 → MNXM1 + MNXM40333 + MNXM1103932 | cytosol_12 | - | HLV32_RS00670 or HLV32_RS08445 | -
MNXR146531_c12 | MNXM1103932 → MNXM77 + MNXM739945 | cytosol_12 | - | HLV32_RS05775 | -
MNXR146501_c12 | MNXM739945 + MNXM733314 → MNXM258 + MNXM1107898 | cytosol_12 | - | - | -
MNXR106669_c12 | MNXM9 + MNXM1107898 → H2O + MNXM280 + MNXM258 | cytosol_12 | - | - | -
MNXR146784_c12_r | MNXM77 + MNXM258 → MNXM507505 | cytosol_12 | - | - | -
MNXR146784_c12 | MNXM507505 → MNXM77 + MNXM258 | cytosol_12 | - | HLV32_RS03860 | -
MNXR146501_c12_r | MNXM258 + MNXM1107898 → MNXM739945 + MNXM733314 | cytosol_12 | - | HLV32_RS00160 | -
MNXR104868_c12_r | MNXM739945 + MNXM733314 → MNXM1104056 + MNXM186 | cytosol_12 | - | HLV32_RS00160 | -
MNXR103434_c12_r | MNXM186 → MNXM901 | cytosol_12 | - | HLV32_RS08135 or HLV32_RS09525 or HLV32_RS10435 | -
MNXR104083_c12_r | MNXM186 → MNXM145 | cytosol_12 | - | HLV32_RS02925 | -
MNXR153318_c12_r | MNXM23 + MNXM739945 → MNXM90136 | cytosol_12 | - | - | -
MNXR153318_c12 | MNXM90136 → MNXM23 + MNXM739945 | cytosol_12 | - | HLV32_RS01555 | -
MNXR103107_c12 | MNXM9 + MNXM23 + MNXM3 → MNXM1 + MNXM11 + MNXM728294 + MNXM73 | cytosol_12 | - | - | -
MNXR146882_c12 | MNXM1 + MNXM735438 + MNXM9 + MNXM23 → MNXM732620 + MNXM13 + MNXM280 | cytosol_12 | - | HLV32_RS01920 or (HLV32_RS08160 and HLV32_RS08155) | -
MNXR188714_c12_r | MNXM727276 + MNXM280 → MNXM9 + MNXM1104266 | cytosol_12 | - | HLV32_RS01565 | -
MNXR188139_c12 | MNXM29 + MNXM1104266 → MNXM727276 + MNXM114087 | cytosol_12 | - | HLV32_RS07060 | -
MNXR188139_c12_r | MNXM727276 + MNXM114087 → MNXM29 + MNXM1104266 | cytosol_12 | - | - | -
MNXR188277_c12 | H2O + MNXM732866 + MNXM1104266 → MNXM1 + MNXM730929 + MNXM727276 | cytosol_12 | - | HLV32_RS00455 or HLV32_RS00755 | -
MNXR146404_c12 | MNXM1 + MNXM20 + MNXM799 → MNXM13 + MNXM730931 | cytosol_12 | - | HLV32_RS05815 | -
MNXR150167_c12 | MNXM730931 → MNXM23 + MNXM727527 | cytosol_12 | - | HLV32_RS12980 or HLV32_RS10645 | -
MNXR191256_c12_r | MNXM23 + MNXM732376 → MNXM1105732 + MNXM1105058 | cytosol_12 | - | HLV32_RS04940 | -
MNXR101667_c12 | MNXM8 + MNXM1105058 + MNXM727276 → MNXM13 + MNXM10 + MNXM1106156 | cytosol_12 | - | HLV32_RS03330 | -
MNXR188623_c12 | MNXM9 + MNXM1106156 → MNXM1499 + MNXM727276 | cytosol_12 | - | HLV32_RS05150 | -
MNXR188437_c12 | MNXM8 + MNXM727276 + MNXM305 → MNXM13 + MNXM10 + MNXM1106156 | cytosol_12 | - | HLV32_RS02820 or HLV32_RS10665 | -
MNXR188441_c12 | MNXM8 + MNXM727276 + MNXM244 → MNXM13 + MNXM10 + MNXM1104266 | cytosol_12 | - | HLV32_RS03330 | -
MNXR188714_c12 | MNXM9 + MNXM1104266 → MNXM727276 + MNXM280 | cytosol_12 | - | HLV32_RS01565 | -
MNXR188589_c12 | MNXM8 + MNXM1103447 + MNXM727276 → MNXM13 + MNXM10 + MNXM1105985 | cytosol_12 | - | - | -
MNXR162397_c12 | MNXM9 + MNXM1105985 → MNXM727276 + MNXM1091713 | cytosol_12 | - | HLV32_RS05150 | -
MNXR145929_c12 | MNXM727276 + MNXM730606 → MNXM1104266 + MNXM1277 | cytosol_12 | - | HLV32_RS01475 or HLV32_RS03740 or HLV32_RS05215 or HLV32_RS05835 | -
MNXR188826_c12 | MNXM1104266 + MNXM737787 → MNXM727276 + MNXM418 | cytosol_12 | - | - | -
MNXR97007_c12 | MNXM418 + MNXM124865 → MNXM1 + MNXM26 + MNXM738068 | cytosol_12 | - | - | -
MNXR104378_c12 | MNXM1 + MNXM738702 + MNXM611 → MNXM5 + MNXM602 | cytosol_12 | - | - | -
MNXR190914_c12_r | MNXM5 + MNXM1103936 → MNXM1 + MNXM738702 + MNXM281 | cytosol_12 | - | - | -
MNXR162774_c12 | MNXM1 + MNXM9 + MNXM741334 + MNXM289 → H2O + MNXM280 + MNXM729076 + MNXM1094294 | cytosol_12 | - | HLV32_RS08135 or HLV32_RS09525 or HLV32_RS10435 | -
MNXR188864_c12 | MNXM1 + MNXM738702 + MNXM1104774 → MNXM5 + MNXM727276 + MNXM172 | cytosol_12 | - | HLV32_RS10565 | -
MNXR188864_c12_r | MNXM5 + MNXM727276 + MNXM172 → MNXM1 + MNXM738702 + MNXM1104774 | cytosol_12 | - | HLV32_RS07125 | -
MNXR104650_c12 | 5 MNXM1 + 3 MNXM738702 + MNXM726339 → 3 H2O + 3 MNXM5 + MNXM124865 | cytosol_12 | - | HLV32_RS10800 or HLV32_RS10955 | -
MNXR191292_c12 | MNXM124865 + MNXM1094062 → MNXM9 + MNXM738068 | cytosol_12 | - | HLV32_RS01280 | -
MNXR96994_c12 | H2O + MNXM738068 → MNXM729302 + MNXM23 + MNXM124865 | cytosol_12 | - | - | -
MNXR100493_c12 | 2 MNXM735438 + MNXM124865 → 2 MNXM1 + MNXM58 | cytosol_12 | - | HLV32_RS10470 | -
MNXR104843_c12 | MNXM1 + MNXM1492 → MNXM13 + MNXM1697 | cytosol_12 | - | - | -
MNXR190579_c12 | MNXM3 + MNXM1697 + MNXM877 → MNXM1 + MNXM9 + MNXM40333 + MNXM1104880 | cytosol_12 | - | HLV32_RS06055 | -
MNXR188922_c12 | MNXM1 + MNXM1101289 + MNXM960 → MNXM11 + MNXM662 | cytosol_12 | - | HLV32_RS08790 | -
MNXR104907_c12 | MNXM3 + MNXM662 → MNXM40333 + MNXM256 | cytosol_12 | - | HLV32_RS01065 | -
MNXR154210_c12 | MNXM1103847 + MNXM256 → MNXM23 + MNXM148281 | cytosol_12 | - | HLV32_RS04940 | -
MNXR154211_c12 | MNXM148281 + MNXM1024 → MNXM256 + MNXM730606 | cytosol_12 | - | HLV32_RS04940 | -
MNXR154211_c12_r | MNXM256 + MNXM730606 → MNXM148281 + MNXM1024 | cytosol_12 | - | HLV32_RS10455 | -
MNXR152647_c12 | MNXM732866 + MNXM1024 → MNXM13 + MNXM740144 | cytosol_12 | - | HLV32_RS07805 or (HLV32_RS06130 and HLV32_RS11670) or (HLV32_RS11670 and HLV32_RS11675) or (HLV32_RS06130 and HLV32_RS06135 and HLV32_RS08210 and HLV32_RS11670) or (HLV32_RS06140 and HLV32_RS08225 and HLV32_RS11670 and HLV32_RS11675) or (HLV32_RS11330 and HLV32_RS11340 and HLV32_RS11345 and HLV32_RS11670) | -
MNXR190202_c12_r | MNXM1 + MNXM727276 + MNXM740144 → MNXM1104531 + MNXM1277 | cytosol_12 | - | - | -
MNXR190202_c12 | MNXM1104531 + MNXM1277 → MNXM1 + MNXM727276 + MNXM740144 | cytosol_12 | - | - | -
MNXR107151_c12 | MNXM1 + MNXM738702 + MNXM475 → MNXM5 + MNXM732052 | cytosol_12 | - | HLV32_RS06505 or HLV32_RS08685 | -
MNXR100098_c12_r | MNXM5 + 2 MNXM490899 → MNXM1 + MNXM738702 + MNXM729383 | cytosol_12 | - | HLV32_RS06370 | -
MNXR152004_c12 | MNXM1 + MNXM738702 + MNXM731472 → MNXM5 + MNXM1107410 | cytosol_12 | - | HLV32_RS04395 or HLV32_RS08525 or HLV32_RS11940 | -
MNXR152000_c12 | MNXM1105732 + MNXM3 + MNXM1107410 → MNXM1 + MNXM9 + MNXM40333 + MNXM732162 | cytosol_12 | - | HLV32_RS01310 or HLV32_RS07300 | -
MNXR195387_c12 | MNXM1 + 8 MNXM83 + MNXM1103344 → 8 MNXM11 + MNXM1137672 | cytosol_12 | - | HLV32_RS05065 | -
MNXR146667_c12 | H2O + MNXM1137672 → MNXM1 + MNXM9 + MNXM733031 | cytosol_12 | - | HLV32_RS04395 | -
MNXR105091_c12 | 2 MNXM1 + H2O + MNXM733673 → 2 MNXM729302 + MNXM13 + MNXM69 | cytosol_12 | - | HLV32_RS10205 | -
MNXR104361_c12 | MNXM69 + MNXM737787 → MNXM29 + MNXM392 | cytosol_12 | - | - | -
MNXR188141_c12 | MNXM8 + MNXM29 + MNXM1103936 → MNXM729302 + MNXM13 + MNXM10 + MNXM1102150 | cytosol_12 | - | HLV32_RS00945 | -
MNXR188916_c12 | MNXM234 + MNXM1102150 → MNXM281 + MNXM257 | cytosol_12 | - | HLV32_RS00265 | -
MNXR97804_c12 | MNXM3 + MNXM257 → MNXM40333 + MNXM152 | cytosol_12 | - | HLV32_RS11120 | -
MNXR101937_c12 | MNXM3 + MNXM152 → MNXM40333 + MNXM394 | cytosol_12 | - | HLV32_RS02785 | -
MNXR101887_c12 | MNXM8 + MNXM394 → MNXM1 + MNXM5 + MNXM152 | cytosol_12 | - | HLV32_RS01955 | -
MNXR97804_c12_r | MNXM40333 + MNXM152 → MNXM3 + MNXM257 | cytosol_12 | - | HLV32_RS11275 and HLV32_RS12495 | -
MNXR102035_c12 | H2O + MNXM257 → MNXM9 + MNXM420 | cytosol_12 | - | - | -
MNXR104885_c12 | MNXM3 + MNXM420 → MNXM1 + MNXM40333 + MNXM257 | cytosol_12 | - | HLV32_RS09680 | -
MNXR105140_c12 | 4 MNXM1 + MNXM414 → 4 MNXM13 + MNXM735625 | cytosol_12 | - | HLV32_RS03605 and HLV32_RS08050 and HLV32_RS08040 and HLV32_RS08045 | -
MNXR190644_c12_r | MNXM1 + MNXM9 + MNXM40333 + MNXM1104679 → MNXM3 + 2 MNXM1105731 | cytosol_12 | - | HLV32_RS00360 | -
MNXR95693_c12_r | MNXM1105731 → MNXM1105732 | cytosol_12 | - | HLV32_RS00360 | -
MNXR105217_c12 | MNXM1105732 + MNXM732866 → MNXM23 + MNXM199 | cytosol_12 | - | HLV32_RS02860 or HLV32_RS07735 | -
MNXR96230_c12 | MNXM20 + MNXM199 → MNXM732866 + MNXM741173 | cytosol_12 | - | HLV32_RS00160 | -
MNXR94792_c12 | MNXM732866 + MNXM736417 → MNXM959 | cytosol_12 | - | - | -
MNXR96230_c12_r | MNXM732866 + MNXM741173 → MNXM20 + MNXM199 | cytosol_12 | - | - | -
MNXR105217_c12_r | MNXM23 + MNXM199 → MNXM1105732 + MNXM732866 | cytosol_12 | - | - | -
MNXR154647_c12_r | MNXM1105732 + MNXM37 → H2O + MNXM1092537 | cytosol_12 | - | HLV32_RS01315 or HLV32_RS05970 or HLV32_RS12250 | -
MNXR154647_c12 | H2O + MNXM1092537 → MNXM1105732 + MNXM37 | cytosol_12 | - | HLV32_RS06575 or (HLV32_RS04310 and HLV32_RS11670) | -
MNXR123344_c12_r | MNXM1105732 + MNXM1108206 → H2O + MNXM40494 | cytosol_12 | - | - | -
MNXR123344_c12 | H2O + MNXM40494 → MNXM1105732 + MNXM1108206 | cytosol_12 | - | HLV32_RS04590 | -
MNXR137141_c12_r | MNXM1105732 + MNXM738804 → MNXM1 + H2O + MNXM8868 | cytosol_12 | - | - | -
MNXR95923_c12_r | MNXM1 + MNXM20 + MNXM738804 → MNXM741173 + MNXM276 | cytosol_12 | - | - | -
MNXR145008_c12 | MNXM3 + MNXM741173 + MNXM118 → MNXM1 + MNXM9 + MNXM40333 + MNXM731265 | cytosol_12 | - | HLV32_RS02540 | -
MNXR97428_c12_r | MNXM1 + MNXM465 → H2O + MNXM252 | cytosol_12 | - | HLV32_RS07670 | -
MNXR97426_c12 | MNXM735438 + MNXM252 → MNXM732620 + MNXM235 | cytosol_12 | - | - | -
MNXR146538_c12 | MNXM732620 + MNXM741334 → 2 H2O + MNXM729076 | cytosol_12 | - | HLV32_RS00905 or HLV32_RS02715 | -
MNXR97428_c12 | H2O + MNXM252 → MNXM1 + MNXM465 | cytosol_12 | - | HLV32_RS04470 | -
MNXR106443_c12_r | 2 MNXM1 + MNXM738702 + MNXM20 → H2O + MNXM5 + MNXM770 | cytosol_12 | - | HLV32_RS09025 | -
MNXR100699_c12_r | MNXM5 + MNXM736064 → 2 MNXM1 + MNXM738702 + MNXM848 | cytosol_12 | - | HLV32_RS01975 | -
MNXR99877_c12_r | MNXM1 + MNXM77 + MNXM738702 → MNXM5 + MNXM66 | cytosol_12 | - | - | -
MNXR104378_c12_r | MNXM5 + MNXM602 → MNXM1 + MNXM738702 + MNXM611 | cytosol_12 | - | HLV32_RS09845 | -
MNXR192434_c12_r | MNXM1 + MNXM738702 + MNXM1104491 → MNXM5 + MNXM1105858 | cytosol_12 | - | - | -
MNXR191975_c12 | MNXM1105858 → MNXM1107898 | cytosol_12 | - | - | -
MNXR191977_c12_r | MNXM1107898 → MNXM1105857 | cytosol_12 | - | HLV32_RS02680 | -
MNXR191977_c12 | MNXM1105857 → MNXM1107898 | cytosol_12 | - | HLV32_RS03780 | -
MNXR191975_c12_r | MNXM1107898 → MNXM1105858 | cytosol_12 | - | HLV32_RS07470 | -
MNXR99591_c12_r | MNXM1105858 + MNXM1105810 → H2O + MNXM448 | cytosol_12 | - | HLV32_RS02740 | -
MNXR99591_c12 | H2O + MNXM448 → MNXM1105858 + MNXM1105810 | cytosol_12 | - | - | -
MNXR191970_c12_r | MNXM1105858 + MNXM1137670 → H2O + MNXM1104316 | cytosol_12 | - | HLV32_RS02680 | -
MNXR191970_c12 | H2O + MNXM1104316 → MNXM1105858 + MNXM1137670 | cytosol_12 | - | - | -
MNXR192018_c12_r | MNXM1105858 → MNXM1106065 | cytosol_12 | - | HLV32_RS05110 or HLV32_RS05115 | -
MNXR192017_c12 | MNXM1106065 → MNXM1105855 | cytosol_12 | - | - | -
MNXR145972_c12 | MNXM1105855 → MNXM1107898 | cytosol_12 | - | - | -
MNXR145972_c12_r | MNXM1107898 → MNXM1105855 | cytosol_12 | - | HLV32_RS05110 or HLV32_RS05115 | -
MNXR192017_c12_r | MNXM1105855 → MNXM1106065 | cytosol_12 | - | HLV32_RS02765 | -
MNXR192018_c12 | MNXM1106065 → MNXM1105858 | cytosol_12 | - | - | -
MNXR145639_c12_r | MNXM1093344 + MNXM1106065 → MNXM9 + MNXM1104130 | cytosol_12 | - | none (spontaneous) | -
MNXR145626_c12 | H2O + MNXM1104130 → MNXM1137670 + MNXM1093344 | cytosol_12 | - | - | -
MNXR188425_c12 | H2O + MNXM1093344 → MNXM1137670 + MNXM1104039 | cytosol_12 | - | - | -
MNXR188423_c12 | H2O + MNXM1104039 → MNXM1137670 + MNXM1104617 | cytosol_12 | - | - | -
MNXR188421_c12 | H2O + MNXM1104617 → MNXM1137670 + MNXM1104527 | cytosol_12 | - | HLV32_RS02960 | -
MNXR183534_c12 | H2O + MNXM1104527 → MNXM1137670 + MNXM1106000 | cytosol_12 | - | HLV32_RS00345 | -
MNXR184967_c12 | H2O + MNXM1106000 → 2 MNXM1137670 | cytosol_12 | - | HLV32_RS06170 or HLV32_RS09260 | -
MNXR151542_c12_r | 2 MNXM1137670 → H2O + MNXM726888 | cytosol_12 | - | HLV32_RS04460 | -
MNXR151542_c12 | H2O + MNXM726888 → 2 MNXM1137670 | cytosol_12 | - | HLV32_RS01465 | -
MNXR134274_c12_r | MNXM1137670 → MNXM1105026 | cytosol_12 | - | HLV32_RS00360 | -
MNXR134274_c12 | MNXM1105026 → MNXM1137670 | cytosol_12 | - | - | -
MNXR157985_c12_r | MNXM1137670 → MNXM1105027 | cytosol_12 | - | - | -
MNXR191843_c12 | MNXM1105027 → MNXM1105810 | cytosol_12 | - | - | -
MNXR191954_c12 | MNXM3 + MNXM1105027 → MNXM1 + MNXM40333 + MNXM1105855 | cytosol_12 | - | HLV32_RS08780 or HLV32_RS11320 | -
MNXR192436_c12_r | MNXM1 + MNXM40333 + MNXM1106067 → MNXM3 + MNXM1108175 | cytosol_12 | - | HLV32_RS00360 | -
MNXR192436_c12 | MNXM3 + MNXM1108175 → MNXM1 + MNXM40333 + MNXM1106067 | cytosol_12 | - | HLV32_RS09610 | -
MNXR100113_c12_r | 2 MNXM1 + MNXM738702 + MNXM1406 → H2O + MNXM5 + MNXM1378 | cytosol_12 | - | none (spontaneous) | -
MNXR100086_c12_r | MNXM1 + MNXM729302 + MNXM738702 + MNXM20 → H2O + MNXM5 + MNXM741173 | cytosol_12 | - | - | -
MNXR100024_c12 | MNXM729302 + MNXM3 + MNXM741173 → MNXM1 + MNXM9 + MNXM40333 + MNXM37 | cytosol_12 | - | HLV32_RS06760 or HLV32_RS10995 or (HLV32_RS07580 and HLV32_RS07355) or (HLV32_RS09595 and HLV32_RS11455) or (HLV32_RS11000 and HLV32_RS10995) or (HLV32_RS06410 and HLV32_RS06405 and HLV32_RS06400 and HLV32_RS06395) | -
MNXR157861_c12_r | MNXM1 + MNXM29 + MNXM738068 → H2O + MNXM1093058 | cytosol_12 | - | HLV32_RS09760 | -
MNXR157861_c12 | H2O + MNXM1093058 → MNXM1 + MNXM29 + MNXM738068 | cytosol_12 | - | HLV32_RS10890 | -
MNXR157872_c12_r | MNXM1 + MNXM29 + MNXM1106762 → H2O + MNXM1093060 | cytosol_12 | - | HLV32_RS07125 | -
MNXR157872_c12 | H2O + MNXM1093060 → MNXM1 + MNXM29 + MNXM1106762 | cytosol_12 | - | - | -
MNXR192685_c12 | MNXM20 + MNXM1106762 → MNXM404 + MNXM741173 | cytosol_12 | - | HLV32_RS04590 | -
MNXR191937_c12 | MNXM404 + MNXM741664 → MNXM1106762 + MNXM730221 | cytosol_12 | - | - | -
MNXR154655_c12_r | MNXM1105732 + MNXM1106762 → H2O + MNXM1092539 | cytosol_12 | - | - | -
MNXR154655_c12 | H2O + MNXM1092539 → MNXM1105732 + MNXM1106762 | cytosol_12 | - | - | -
MNXR154652_c12_r | MNXM1105732 + MNXM142 → H2O + MNXM1092536 | cytosol_12 | - | HLV32_RS00525 | -
MNXR154652_c12 | H2O + MNXM1092536 → MNXM1105732 + MNXM142 | cytosol_12 | - | HLV32_RS01310 or HLV32_RS07300 or HLV32_RS09840 or (HLV32_RS03140 and HLV32_RS07290) | -
MNXR154654_c12_r | MNXM1105732 + MNXM29 → H2O + MNXM1092540 | cytosol_12 | - | - | -
MNXR154654_c12 | H2O + MNXM1092540 → MNXM1105732 + MNXM29 | cytosol_12 | - | HLV32_RS08335 | -
MNXR137143_c12_r | MNXM1105732 + MNXM741173 → H2O + MNXM8263 | cytosol_12 | - | HLV32_RS04730 | -
MNXR137143_c12 | H2O + MNXM8263 → MNXM1105732 + MNXM741173 | cytosol_12 | - | HLV32_RS05185 | -
MNXR154656_c12_r | MNXM1105732 + MNXM1107769 → H2O + MNXM1092538 | cytosol_12 | - | - | -
MNXR154656_c12 | H2O + MNXM1092538 → MNXM1105732 + MNXM1107769 | cytosol_12 | - | HLV32_RS06870 and HLV32_RS09540 | -
MNXR95865_c12_r | MNXM1105732 + MNXM244 → MNXM144 + MNXM23 | cytosol_12 | - | - | -
MNXR154210_c12_r | MNXM23 + MNXM148281 → MNXM1103847 + MNXM256 | cytosol_12 | - | - | -
MNXR95698_c12_r | MNXM23 + MNXM741173 → MNXM1105732 + MNXM20 | cytosol_12 | - | HLV32_RS06940 | -
MNXR190730_c12 | MNXM20 + MNXM728337 → MNXM1103447 + MNXM741173 | cytosol_12 | - | HLV32_RS03670 | -
MNXR189610_c12 | MNXM1103447 + MNXM741664 → MNXM728337 + MNXM730221 | cytosol_12 | - | - | -
MNXR189610_c12_r | MNXM728337 + MNXM730221 → MNXM1103447 + MNXM741664 | cytosol_12 | - | - | -
MNXR136554_c12 | MNXM741553 + MNXM1103447 → MNXM728337 + MNXM315 | cytosol_12 | - | - | -
MNXR151407_c12 | MNXM741664 + MNXM315 → MNXM741553 + MNXM730221 | cytosol_12 | - | - | -
MNXR126234_c12_r | MNXM741173 + MNXM730221 → MNXM20 + MNXM741664 | cytosol_12 | - | HLV32_RS05110 or HLV32_RS05115 | -
MNXR126234_c12 | MNXM20 + MNXM741664 → MNXM741173 + MNXM730221 | cytosol_12 | - | - | -
MNXR191937_c12_r | MNXM1106762 + MNXM730221 → MNXM404 + MNXM741664 | cytosol_12 | - | - | -
MNXR163296_c12 | MNXM404 + MNXM741553 → MNXM1106762 + MNXM315 | cytosol_12 | - | - | -
MNXR163296_c12_r | MNXM1106762 + MNXM315 → MNXM404 + MNXM741553 | cytosol_12 | - | - | -
MNXR191848_c12 | MNXM404 + MNXM76 → MNXM1106762 + MNXM153 | cytosol_12 | - | - | -
MNXR191848_c12_r | MNXM1106762 + MNXM153 → MNXM404 + MNXM76 | cytosol_12 | - | - | -
MNXR192685_c12_r | MNXM404 + MNXM741173 → MNXM20 + MNXM1106762 | cytosol_12 | - | HLV32_RS05540 | -
MNXR104301_c12 | MNXM20 + MNXM729177 → MNXM741173 + MNXM1563 | cytosol_12 | - | - | -
MNXR100277_c12 | MNXM3 + MNXM741173 → MNXM40333 + MNXM1280 | cytosol_12 | - | HLV32_RS05755 or HLV32_RS06940 | -
MNXR154207_c12 | MNXM40333 + MNXM1093219 → MNXM3 + MNXM1091720 | cytosol_12 | - | HLV32_RS05665 | -
MNXR154159_c12 | MNXM3 + MNXM112 → MNXM1 + MNXM40333 + MNXM1103987 | cytosol_12 | - | HLV32_RS05545 | -
MNXR148076_c12_r | MNXM1103987 + MNXM1105026 → H2O + MNXM1106813 | cytosol_12 | - | - | -
MNXR148076_c12 | H2O + MNXM1106813 → MNXM1103987 + MNXM1105026 | cytosol_12 | - | HLV32_RS06575 or HLV32_RS06915 or HLV32_RS11670 or (HLV32_RS11670 and HLV32_RS11675) | -
MNXR107082_c12_r | MNXM1105026 → MNXM1105027 | cytosol_12 | - | - | -
MNXR107082_c12 | MNXM1105027 → MNXM1105026 | cytosol_12 | - | HLV32_RS01310 or HLV32_RS07300 or HLV32_RS08520 | -
MNXR157985_c12 | MNXM1105027 → MNXM1137670 | cytosol_12 | - | - | -
MNXR159542_c12_r | MNXM1137670 → MNXM1105842 | cytosol_12 | - | HLV32_RS02680 | -
MNXR152967_c12 | MNXM3 + MNXM1105842 → MNXM1 + MNXM40333 + MNXM1105857 | cytosol_12 | - | HLV32_RS06280 | -
MNXR145650_c12 | H2O + MNXM1105857 → MNXM9 + MNXM1105842 | cytosol_12 | - | none (spontaneous) | -
MNXR159542_c12 | MNXM1105842 → MNXM1137670 | cytosol_12 | - | none (spontaneous) | -
MNXR145639_c12 | MNXM9 + MNXM1104130 → MNXM1093344 + MNXM1106065 | cytosol_12 | - | HLV32_RS00130 or HLV32_RS03330 | -
MNXR184979_c12 | MNXM9 + MNXM1106000 → MNXM1137670 + MNXM1106066 | cytosol_12 | - | HLV32_RS00635 | -
MNXR102549_c12_r | MNXM1106066 → MNXM1105856 | cytosol_12 | - | HLV32_RS05110 or HLV32_RS05115 | -